One subsystem of bin_207 (David-Lee86/min-com-choc), a genome-scale metabolic model of an organism or community that the file does not name: 3 reactions and 1 gene.

1. 3-phosphatidyl-1'-glycerol-3'-phosphate synthase
   a CDP-diacylglycerol + sn-glycerol 3-phosphate -> CMP + a phosphatidylglycerophosphate + H+  (cytosol)
   Genes: bin_207_contig10_338868_339470_-

2. PGP phosphatase
   a phosphatidylglycerophosphate + H2O -> a phosphatidylglycerol + phosphate  (cytosol)

3. RXN0-7012
   a phosphatidylethanolamine + a phosphatidylglycerol -> a cardiolipin + ethanolamine  (cytosol)
   Genes: bin_207_contig10_338868_339470_-

Subsystem: cardiolipin biosynthesis III